Organism: Saccharomyces cerevisiae S288C
Source: YMDB

Proteins:
Probable 1-acyl-sn-glycerol-3-phosphate acyltransferase (SLC1, YDL052C, P33333); Glycerol-3-phosphate O-acyltransferase 1 (GPT1, YBL011W, P32784); Glycerol-3-phosphate O-acyltransferase 2 (GPT2, YKR067W, P36148); Lysophospholipid acyltransferase (ALE1, YOR175C, Q08548); CDP-diacylglycerol--glycerol-3-phosphate 3-phosphatidyltransferase (PGS1, YCL004W, P25578); Phosphatidate cytidylyltransferase (CDS1, YBR029C, P38221); Cardiolipin synthase (CRD1, YDL142C, Q07560); Lipase 5 (TGL5, YOR081C, Q12043); Lipase 4 (TGL4, YKR089C, P36165); Phosphatidylglycerophosphatase GEP4, mitochondrial (GEP4, YHR100C, P38812); Taz1p (N1NWI7); Cld1p (N1P9W4); Mitochondrial distribution and morphology protein 35 (MDM35, YKL053C-A, O60200); Mitochondrial distribution and morphology protein 10 (MDM10, YAL010C, P18409); Maintenance of mitochondrial morphology protein 1 (MMM1, YLL006W, P41800); Mitochondrial distribution and morphology protein 34 (MDM34, YGL219C, P53083); Phosphatidate cytidylyltransferase, mitochondrial (TAM41, YGR046W, P53230); Protein UPS1, mitochondrial (UPS1, YLR193C, Q05776); Lysophosphatidic acid:oleoyl-CoA acyltransferase 1 (LOA1, YPR139C, Q06508); Mitochondrial distribution and morphology protein 12 (MDM12, YOL009C, Q92328)

Metabolites:
Coenzyme A; Glycerol 3-phosphate; Pyrophosphate; LPA(16:0/0:0); Cytidine triphosphate; Palmityl-CoA; Dihydroxyacetone phosphate; Cytidine monophosphate; NADPH; NADP; hexadec-2-enoyl-CoA; palmitoyl-CoA; hydron; water; phosphate; PA(16:0/16:1(9Z)); CL(12:0/14:1(11Z)/18:0/22:1(9Z)); 1-MLCL(0:0/16:0/16:0/16:0); 2-MLCL(16:0/16:0/16:0/0:0); CDP-DG(12:0/14:1(11Z)); CDP-DG(18:0/22:1(9Z)); PA(12:0/14:1(11Z)); PGP(16:0/16:0); PG(16:0/16:0); Glycerone phosphate

Reactions of these enzymes among the pathway's metabolites:
1. PA(12:0/14:1(11Z)) + Hydrogen Ion + Cytidine triphosphate => Pyrophosphate + CDP-DG(12:0/14:1(11Z)); enzyme: Phosphatidate cytidylyltransferase (CDS1), Phosphatidate cytidylyltransferase, mitochondrial (TAM41)
2. CDP-DG(12:0/14:1(11Z)) + Glycerol 3-phosphate => PGP(16:0/16:0) + Hydrogen Ion + Cytidine monophosphate; enzyme: CDP-diacylglycerol--glycerol-3-phosphate 3-phosphatidyltransferase (PGS1)
3. PGP(16:0/16:0) + water => phosphate + PG(16:0/16:0); enzyme: Phosphatidylglycerophosphatase GEP4, mitochondrial (GEP4)
4. PG(16:0/16:0) + CDP-DG(18:0/22:1(9Z)) => Cytidine monophosphate + Hydrogen Ion + CL(12:0/14:1(11Z)/18:0/22:1(9Z)); enzyme: Cardiolipin synthase (CRD1)
5. CL(12:0/14:1(11Z)/18:0/22:1(9Z)) => 1-MLCL(0:0/16:0/16:0/16:0); enzyme: Cld1p (N1P9W4)
6. 2-MLCL(16:0/16:0/16:0/0:0) => CL(12:0/14:1(11Z)/18:0/22:1(9Z)); enzyme: Taz1p (N1NWI7)

Pathway: Cardiolipin Biosynthesis CL(12:0/14:1(11Z)/18:0/22:1(9Z)) (PW006482)